Metabolism of xenobiotics by cytochrome P450 in Coxiella burnetii
Subsystem of 777.26 (emmamglass/PATHGENN), a genome-scale metabolic model of Coxiella burnetii. It holds 20 reactions and 4 genes.
The model file names no subsystems; reactions are grouped by the subsystem or pathway that their identifiers have in BiGG, VMH, KEGG or MetaCyc, so a group may be only a fragment of its pathway.
Identifiers like jar:G7057_08870 are KEGG genes, often of other species, which seem to stand in for this genome's matching genes.

reaction | equation | compartment | EC | gene rule | PMID
rxn32682_c: Trichloroethanol:NAD+ oxidoreductase | Chloral hydrate + NADH + H+ <-> Trichloroethanol + H2O + NAD | cytosol | 1.1.1.1 | jar:G7057_08870 or btm:MC28_2655 | -
rxn16246_c: glutathione-S-transferase | GSH + 2,3-Epoxyaflatoxin B1 <-> Aflatoxin B1exo-8,9-epoxide-GSH | cytosol | 2.5.1.18 | nfl:COO91_06148 or cbu:CBU_0819 | -
rxn04895_c: 1,1-Dichloroethylene-Epoxide:Glutathione S-(Chloroepoxyethyl)Transferase [2-(S-Glutathionyl)Acetyl-Chloride-Forming] | 2,2-Dichlorooxirane + GSH <-> 2-(S-Glutathionyl)acetyl chloride + Cl- + H+ | cytosol | 2.5.1.18 | nfl:COO91_06148 or cbu:CBU_0819 | -
rxn04903_c: Trichloroethene:Glutathione S-(1,2-Dichlorovinyl)Transferase | TCE + GSH <-> DCVG + H+ + Cl- | cytosol | 2.5.1.18 | nfl:COO91_06148 or cbu:CBU_0819 | -
rxn07181_c: 2-(S-Glutathionyl)Acetyl-Chloride:Glutathione 2-(S-Glutathionyl)Acetyltransferase | GSH + 2-(S-Glutathionyl)acetyl chloride <-> 2-(S-Glutathionyl)acetyl glutathione + H+ + Cl- | cytosol | 2.5.1.18 | nfl:COO91_06148 or cbu:CBU_0819 | -
rxn04896_c: Chloroacetyl-Chloride:Glutathione S-Chloroacetyltransferase | Chloroacetyl chloride + GSH <-> S-(2-Chloroacetyl)glutathione + H+ + Cl- | cytosol | 2.5.1.18 | nfl:COO91_06148 or cbu:CBU_0819 | -
rxn04832_c: 1-Nitro-5-Hydroxy-6-Glutathionyl-5,6-Dihydronaphthalene Glutathione-Lyase (Epoxide-Forming) | 1-Nitronaphthalene-5,6-oxide + GSH <-> 1-Nitro-5-hydroxy-6-glutathionyl-5,6-dihydronaphthalene | cytosol | 2.5.1.18 | nfl:COO91_06148 or cbu:CBU_0819 | -
rxn04830_c: 1-Nitro-7-Hydroxy-8-Glutathionyl-7,8-Dihydronaphthalene Glutathione-Lyase (Epoxide-Forming) | 1-Nitronaphthalene-7,8-oxide + GSH <-> 1-Nitro-7-hydroxy-8-glutathionyl-7,8-dihydronaphthalene | cytosol | 2.5.1.18 | nfl:COO91_06148 or cbu:CBU_0819 | -
rxn04873_c: 2,3-Dihydro-2-S-Glutathionyl-3-Hydroxy Bromobenzene Glutathione-Lyase (Epoxide-Forming) | Bromobenzene-2,3-oxide + GSH <-> 2,3-Dihydro-2-S-glutathionyl-3-hydroxy bromobenzene | cytosol | 2.5.1.18 | nfl:COO91_06148 or cbu:CBU_0819 | -
rxn15652_c: 7,8-dihydro-7-hydroxy-8-S-glutathionyl-benzo[a]pyrene hydrolase | Benzo[a]pyrene-cis-7,8-dihydrodiol + GSH <-> 7,8-Dihydro-7-hydroxy-8-S-glutathionyl-benzo[a]pyrene + H2O | cytosol | 2.5.1.18 | nfl:COO91_06148 or cbu:CBU_0819 | -
rxn04811_c: (1S)-Hydroxy-(2S)-Glutathionyl-1,2-Dihydronaphthalene Glutathione-Lyase (Epoxide-Forming) | (1S,2R)-Naphthalene epoxide + GSH <-> (1S)-Hydroxy-(2S)-glutathionyl-1,2-dihydronaphthalene | cytosol | 2.5.1.18 | nfl:COO91_06148 or cbu:CBU_0819 | -
rxn04894_c: S-(2,2-Dichloro-1-Hydroxy)Ethyl-Glutathione 2,2-Dichloroacetaldehyde-Lyase (Glutathione-Forming) | 2,2-Dichloroacetaldehyde + GSH <-> S-(2,2-Dichloro-1-hydroxy)ethyl glutathione | cytosol | 2.5.1.18 | nfl:COO91_06148 or cbu:CBU_0819 | -
rxn04886_c: 4,5-Dihydro-4-Hydroxy-5-S-Glutathionyl-Benzo[A]Pyrene Glutathione-Lyase (Epoxide-Forming) | Benzo[a]pyrene-4,5-oxide + GSH <-> 4,5-Dihydro-4-hydroxy-5-S-glutathionyl-benzo[a]pyrene | cytosol | 2.5.1.18 | nfl:COO91_06148 or cbu:CBU_0819 | -
rxn31883_c: 2-Bromoacetaldehyde:Glutathione S-(Formylmethyl)Transferase | 2-Bromoacetaldehyde + GSH <-> HBr + S-(Formylmethyl)glutathione + H+ | cytosol | 2.5.1.18 | nfl:COO91_06148 or cbu:CBU_0819 | -
rxn32152_c: 1,2-Dibromoethane:Glutathione Ethylenetransferase | 1,2-Dibromoethane + GSH <-> Glutathione episulfonium ion + H+ + 2 HBr | cytosol | 2.5.1.18 | nfl:COO91_06148 or cbu:CBU_0819 | -
rxn04810_c: (1R)-Glutathionyl-(2R)-Hydroxy-1,2-Dihydronaphthalene Glutathione-Lyase (Epoxide-Forming) | GSH + (1S,2R)-Naphthalene epoxide <-> (1R)-Glutathionyl-(2R)-hydroxy-1,2-dihydronaphthalene | cytosol | 2.5.1.18 | nfl:COO91_06148 or cbu:CBU_0819 | -
rxn04872_c: 3,4-Dihydro-3-Hydroxy-4-S-Glutathionyl Bromobenzene Glutathione-Lyase (Epoxide-Forming) | Bromobenzene-3,4-oxide + GSH <-> 3,4-Dihydro-3-hydroxy-4-S-glutathionyl bromobenzene | cytosol | 2.5.1.18 | nfl:COO91_06148 or cbu:CBU_0819 | -
rxn04833_c: 1-Nitro-5-Glutathionyl-6-Hydroxy-5,6-Dihydronaphthalene Glutathione-Lyase (Epoxide-Forming) | GSH + 1-Nitronaphthalene-5,6-oxide <-> 1-Nitro-5-glutathionyl-6-hydroxy-5,6-dihydronaphthalene | cytosol | 2.5.1.18 | nfl:COO91_06148 or cbu:CBU_0819 | -
rxn04809_c: (1R)-Hydroxy-(2R)-Glutathionyl-1,2-Dihydronaphthalene Glutathione-Lyase (Epoxide-Forming) | (1R,2S)-Naphthalene epoxide + GSH <-> (1R)-Hydroxy-(2R)-glutathionyl-1,2-dihydronaphthalene | cytosol | 2.5.1.18 | nfl:COO91_06148 or cbu:CBU_0819 | -
rxn04831_c: 1-Nitro-7-Glutathionyl-8-Hydroxy-7,8-Dihydronaphthalene Glutathione-Lyase (Epoxide-Forming) | GSH + 1-Nitronaphthalene-7,8-oxide <-> 1-Nitro-7-glutathionyl-8-hydroxy-7,8-dihydronaphthalene | cytosol | 2.5.1.18 | nfl:COO91_06148 or cbu:CBU_0819 | -

Genes: jar:G7057_08870, btm:MC28_2655, nfl:COO91_06148, cbu:CBU_0819